iCN718 strain model 470.1576: genome-scale metabolic model of Acinetobacter baumannii strain 470.1576
A strain model derived from iCN718 by gene presence; gene names are those of the reference strain.

The model has 1007 reactions, 888 metabolites and 685 genes. Metabolites by compartment: cytosol 767, extracellular space 119, periplasm 1, endoplasmic reticulum 1.

Subsystems (reactions, genes):
- Extracellular exchange: 119, 0
- Reactions with no subsystem: 67, 29
- Purine metabolism: 41, 27
- Pyrimidine metabolism: 27, 15
- Phenylalanine, tyrosine and tryptophan biosynthesis: 25, 27
- Glycerophospholipid metabolism: 24, 30
- Glycine, serine and threonine metabolism: 20, 35
- Urea cycle and metabolism of amino groups: 20, 24
- Porphyrin and chlorophyll metabolism: 20, 13
- Pyruvate metabolism: 19, 27
- Arginine and proline metabolism: 18, 13
- Histidine metabolism: 18, 27
- Nicotinate and nicotinamide metabolism: 18, 16
- Glycolysis/ Gluconeogenesis: 17, 29
- Tyrosine metabolism: 17, 39
- Ubiquinone biosynthesis: 16, 8
- Valine, leucine and isoleucine biosynthesis: 14, 15
- Butanoate metabolism: 14, 38
- Purine metabolism (De novo): 14, 15
- Valine, leucine and isoleucine degradation: 14, 26
- Folate biosynthesis: 14, 16
- Nitrogen metabolism: 13, 15
- Lipopolysaccharide biosynthesis: 13, 13
- Cysteine metabolism: 12, 10
- TCA cycle: 11, 17
- Pentose phosphate pathway: 11, 9
- Methionine metabolism: 11, 11
- Lysine biosynthesis: 11, 14
- Phenylalanine metabolism: 11, 28
- Tryptophan metabolism: 11, 17
- Peptidoglycan biosynthesis: 11, 9
- Vitamin B6 metabolism: 11, 7
- Pantothenate and CoA biosynthesis: 11, 10
- Biosynthesis of steroids: 10, 7
- Riboflavin metabolism: 10, 8
- Aminosugars metabolism: 9, 7
- Propanoate metabolism: 9, 22
- Fatty acid metabolism: 9, 13
- Thiamine metabolism: 9, 8
- One carbon pool by folate: 9, 7
- Pyrimidine metabolism (De novo): 8, 7
- Alanine and aspartate metabolism: 8, 10
- Intracellular demand: 8, 0
- Glyoxylate and dicarboxylate metabolism: 7, 9
- Oxidative phosphorylation: 7, 30
- Glycerolipid metabolism: 7, 9
- Glutamate metabolism: 7, 13
- Selenoamino acid metabolism: 7, 8
- Fructose and mannose metabolism: 6, 15
- Sulfur metabolism: 6, 6
- Biotin metabolism: 6, 5
- Nucleotide sugars metabolism: 5, 1
- beta-Alanine metabolism: 5, 6
- Glutathione metabolism: 5, 8
- Lysine degradation: 5, 4
- Fatty acid biosynthesis: 4, 16
- Starch and sucrose metabolism: 3, 2
- Aminophosphonate metabolism: 3, 4
- FUM transport: 3, 3
- ALA transport: 3, 1
- ARG transport: 3, 1
- ASN transport: 3, 0
- GLN transport: 3, 0
- GLU transport: 3, 6
- GLY transport: 3, 0
- PRO transport: 3, 3
- Galactose metabolism: 2, 2
- D-Glutamine and D-glutamate metabolism: 2, 4
- D-Alanine metabolism: 2, 3
- Biomass and maintenance functions: 2, 0
- MAL transport: 2, 2
- SUCC transport: 2, 1
- ASP transport: 2, 5
- CYS transport: 2, 0
- HIS transport: 2, 4
- ILE transport: 2, 1
- LEU transport: 2, 1
- LYS transport: 2, 5
- MET transport: 2, 6
- PHE transport: 2, 4
- SER transport: 2, 0
- THR transport: 2, 0
- TYR transport: 2, 3
- VAL transport: 2, 1
- Cyanoamino acid metabolism: 2, 1
- Transport, Extracellular: 2, 2
- Pentose and glucuronate interconversions: 1, 1
- Ascorbate and aldarate metabolism: 1, 3
- Inositol metabolism: 1, 2
- Taurine and hypotaurine metabolism: 1, 1
- Coenzymes and prosthetic groups: 1, 2
- IMAL transport: 1, 0
- FRU transport: 1, 0
- GLC transport: 1, 0
- GLUC transport: 1, 0
- MLT transport: 1, 0
- MNT transport: 1, 0
- NAGA transport: 1, 0
- SUC transport: 1, 0
- TRE transport: 1, 0
- 2PG transport: 1, 0
- 3PG transport: 1, 0
- AKG transport: 1, 1
- CIT transport: 1, 0
- FORMATE transport: 1, 0
- ICIT transport: 1, 0
- GLYCOLATE transport: 1, 0
- NO3 transport: 1, 4
- PI transport: 1, 1
- SLF transport: 1, 4
- DALA transport: 1, 0
- DGLU transport: 1, 0
- TRP transport: 1, 3
- DSER transport: 1, 0
- ORN transport: 1, 1
- PTRC transport: 1, 0
- SPRMD transport: 1, 0
- UREA transport: 1, 0
- CHOLINE transport: 1, 3
- ADN transport: 1, 0
- CYTD transport: 1, 0
- DA transport: 1, 0
- DC transport: 1, 0
- DG transport: 1, 0
- DT transport: 1, 0
- DU transport: 1, 0
- GSN transport: 1, 0
- URI transport: 1, 0
- CT transport: 1, 1
- XAN transport: 1, 1
- URA transport: 1, 2
- TR transport: 1, 7
- ETHA transport: 1, 0
- BETAINE transport: 1, 1
- BZ transport: 1, 0
- Glycolysis/Gluconeogensis/Butanoate metabolism: 1, 0
- Fatty acid biosynthesis             (nonanoic acid; c9:0): 1, 8
- Fatty acid biosynthesis             (decanoic acid; c10:0): 1, 8
- Fatty acid biosynthesis         (undecanoic acid; c11:0): 1, 8
- Fatty acid biosynthesis         (dodecanoic acid; c12:0): 1, 8
- Fatty acid biosynthesis           (tridecanoic acid; c13:0): 1, 8
- Fatty acid biosynthesis       (tetradecanoic acid; c14:0): 1, 8
- Fatty acid biosynthesis     (pentadecanoic acid; c15:0): 1, 8
- Fatty acid biosynthesis     (pentadecenoic acid; c15:1): 1, 8
- Fatty acid biosynthesis      (hexadecanoic acid; c16:0): 1, 8
- Fatty acid biosynthesis      (hexadecenoic acid; c16:1): 1, 8
- Fatty acid biosynthesis     (heptadecanoic acid; c17:0): 1, 8
- Fatty acid biosynthesis     (heptadecenoic acid; c17:1): 1, 8
- Fatty acid biosynthesis      (octadecanoic acid; c18:0): 1, 8
- Fatty acid biosynthesis      (octadecenoic acid; c18:1): 1, 8
- Fatty acid biosynthesis     (nonadecanoic acid; c19:0): 1, 8
- Fatty acid biosynthesis     (nonadecenoic acid; c19:1): 1, 8
- Fatty acid biosynthesis          (eicosanoic acid; c20:0): 1, 8
- Fatty acid metabolism           (decanoic acid; c10:0): 1, 23
- Fatty acid metabolism           (dodecanoic acid; c12:0): 1, 23
- Fatty acid metabolism        (tetradecanoic acid; c14:0): 1, 23
- Fatty acid metabolism      (pentadecanoic acid; c15:0): 1, 23
- Fatty acid metabolism       (hexadecanoic acid; c16:0): 1, 23
- Fatty acid metabolism       (hexadecenoic acid; c16:1): 1, 23
- Fatty acid metabolism       (heptadecanoic acid; c17:0): 1, 23
- Fatty acid metabolism       (heptadecenoic acid; c17:1): 1, 23
- Fatty acid metabolism        (octadecanoic acid; c18:0): 1, 23
- Fatty acid metabolism        (octadecenoic acid; c18:1): 1, 23
- Intracellular source/sink: 1, 0

Biomass reaction BIOMASS__3: 46 ATP C10H12N5O13P3 + 0.03 Cav c + 0.02 Lipids c + 0.005 Lps c + 0.027 Peptido + 0.04 Phospholipid c + 0.6 protein + 0.19 RNA c => 46 ADP C10H12N5O10P2 + Biomass: total + 46 Phosphate